Cardiolipin Biosynthesis CL(i-13:0/i-15:0/a-13:0/a-21:0) (SMP0057884, PW058809)

Organism: Homo sapiens
Category: Disease

Description
Cardiolipin (CL) is an important component of the inner mitochondrial membrane where it constitutes about 20% of the total lipid composition. It is essential for the optimal function of numerous enzymes that are involved in mitochondrial energy metabolism. (Wikipedia) Cardiolipin biosynthesis occurs mainly in the mitochondria, but there also exists an alternative synthesis route for CDP-diacylglycerol that takes place in the endoplasmic reticulum. This second route may supplement this pathway. All membrane-localized enzymes are coloured dark green in the image. First, dihydroxyacetone phosphate (or glycerone phosphate) from glycolysis is used by the cytosolic enzyme glycerol-3-phosphate dehydrogenase [NAD(+)] to synthesize sn-glycerol 3-phosphate. Second, the mitochondrial outer membrane enzyme glycerol-3-phosphate acyltransferase esterifies an acyl-group to the sn-1 position of sn-glycerol 3-phosphate to form 1-acyl-sn-glycerol 3-phosphate (lysophosphatidic acid or LPA). Third, the enzyme 1-acyl-sn-glycerol-3-phosphate acyltransferase converts LPA into phosphatidic acid (PA or 1,2-diacyl-sn-glycerol 3-phosphate) by esterifying an acyl-group to the sn-2 position of the glycerol backbone. PA is then transferred to the inner mitochondrial membrane to continue cardiolipin synthesis. Fourth, magnesium-dependent phosphatidate cytidylyltransferase catalyzes the conversion of PA into CDP-diacylglycerol. Fifth, CDP-diacylglycerol--glycerol-3-phosphate 3-phosphatidyltransferase synthesizes phosphatidylglycerophosphate (PGP). Sixth, phosphatidylglycerophosphatase and protein-tyrosine phosphatase dephosphorylates PGP to form phosphatidylglycerol (PG). Last, cardiolipin synthase catalyzes the synthesis of cardiolipin by transferring a phosphatidyl group from a second CDP-diacylglycerol to PG. It requires a divalent metal cation cofactor. Newly synthesized cardiolipins undergo remodeling, a process carried out by the enzyme tafazzin. A mutated tafazzin gene disrupts this post-synthetic remodeling and causes Barth syndrome (BTHS), an X-linked human disease (PMID: 16973164). BTHS patients seem to lack acyl specificity and consequently, many potential cardiolipin species can exist (PMID: 16226238).

Proteins
Phosphatidate cytidylyltransferase 2 (CDS2, O95674); Cardiolipin synthase (CRLS1, Q9UJA2); CDP-diacylglycerol--glycerol-3-phosphate 3-phosphatidyltransferase, mitochondrial (PGS1, Q32NB8); Glycerol-3-phosphate acyltransferase 1, mitochondrial (GPAM, Q9HCL2); Glycerol-3-phosphate dehydrogenase [NAD(+)], cytoplasmic (GPD1, P21695); Phosphatidylglycerophosphatase and protein-tyrosine phosphatase 1 (PTPMT1, Q8WUK0); 1-acyl-sn-glycerol-3-phosphate acyltransferase epsilon (AGPAT5, Q9NUQ2)

Metabolites
CDP-DG(a-13:0/a-21:0); CDP-DG(i-13:0/i-15:0); CL(i-13:0/i-15:0/a-13:0/a-21:0); Coenzyme A; Cytidine monophosphate; Cytidine triphosphate; Dihydroxyacetone phosphate; Glycerol 3-phosphate; Hydrogen Ion; Isopentadecanoyl-CoA; Isotridecanoyl-CoA; LPA(i-13:0/0:0); NAD; NADH; PA(i-13:0/i-15:0); PG(i-13:0/i-15:0); PGP(i-13:0/i-15:0); Phosphate; Pyrophosphate; Water

Steps
1. NADH + Dihydroxyacetone phosphate + Hydrogen Ion => NAD + Glycerol 3-phosphate; enzyme: Glycerol-3-phosphate dehydrogenase [NAD(+)], cytoplasmic (GPD1)
2. Isotridecanoyl-CoA + Glycerol 3-phosphate => Coenzyme A + LPA(i-13:0/0:0); enzyme: Glycerol-3-phosphate acyltransferase 1, mitochondrial (GPAM)
3. LPA(i-13:0/0:0) + Isopentadecanoyl-CoA => Coenzyme A + PA(i-13:0/i-15:0); enzyme: 1-acyl-sn-glycerol-3-phosphate acyltransferase epsilon (AGPAT5)
4. PA(i-13:0/i-15:0) + Cytidine triphosphate => CDP-DG(i-13:0/i-15:0) + Pyrophosphate; enzyme: Phosphatidate cytidylyltransferase 2 (CDS2); EC 2.7.7.41
5. CDP-DG(i-13:0/i-15:0) + Glycerol 3-phosphate => Cytidine monophosphate + PGP(i-13:0/i-15:0); enzyme: CDP-diacylglycerol--glycerol-3-phosphate 3-phosphatidyltransferase, mitochondrial (PGS1); EC 2.7.8.5
6. Water + PGP(i-13:0/i-15:0) => PG(i-13:0/i-15:0) + Phosphate; enzyme: Phosphatidylglycerophosphatase and protein-tyrosine phosphatase 1 (PTPMT1)
7. PG(i-13:0/i-15:0) + CDP-DG(a-13:0/a-21:0) => CL(i-13:0/i-15:0/a-13:0/a-21:0) + Cytidine monophosphate; enzyme: Cardiolipin synthase (CRLS1)

Linked pathways
Glycolysis via Dihydroxyacetone phosphate

References
PMID 16678169, PMID 21173190, PMID 22409430, PMID 18238778, PMID 16460752, PMID 24549054, PMID 7772607, PMID 14702039, PMID 17974005